GCA_001077535.2 (dienerlab/2026_strain_course): lipoate salvage I
Organism: an organism or community that the file does not name
3 reactions and 1 gene.

1. ATP:lipoate adenylyltransferase (rxn07584_c0), EC 6.3.1.20
   ATP + Lipoate -> PPi + Lipoyl-AMP  (cytosol)
   Genes: CP011968_1_1597
   KEGG R07770; MetaNetX MNXR101081

2. rxn07585 (rxn07585_c0), EC 6.3.1.20
   Apoprotein + Lipoyl-AMP -> 2 H+ + AMP + Protein N6-(lipoyl)lysine  (cytosol)
   Genes: CP011968_1_1597
   KEGG R07771; MetaNetX MNXR111358

3. ATP:lipoate adenylyltransferase (rxn15699_c0), EC 6.3.1.20
   ATP + (R)-Lipoic acid -> PPi + Lipoyl-AMP  (cytosol)
   Genes: CP011968_1_1597